Pentose phosphate pathway in Phascolarctobacterium succinatutens YIT 12067
Subsystem of EMBL GEMs Phascolarctobacterium succinatutens YIT 12067, a genome-scale metabolic model of Phascolarctobacterium succinatutens YIT 12067. It holds 5 reactions and 4 genes.
The model file names no subsystems; reactions are grouped by the subsystem or pathway that their identifiers have in BiGG, VMH, KEGG or MetaCyc, so a group may be only a fragment of its pathway.

1. Ribose-5-phosphate isomerase (RPI), EC 5.3.1.6
   Alpha-D-Ribose 5-phosphate <-> D-Ribulose 5-phosphate  (cytosol)
   Genes: rpiB [WP_009146082_1]

2. Ribulose 5-phosphate 3-epimerase (RPE), EC 5.1.3.1
   D-Ribulose 5-phosphate <-> D-Xylulose 5-phosphate  (cytosol)
   Genes: rpe [WP_040565025_1]

3. Transketolase (TKT1), EC 2.2.1.1
   Alpha-D-Ribose 5-phosphate + D-Xylulose 5-phosphate <-> Glyceraldehyde 3-phosphate + Sedoheptulose 7-phosphate  (cytosol)
   Genes: WP_040565344.1

4. Transaldolase (TALA), EC 2.2.1.2
   Glyceraldehyde 3-phosphate + Sedoheptulose 7-phosphate <-> D-Erythrose 4-phosphate + D-Fructose 6-phosphate  (cytosol)
   Genes: fsa [WP_009144892_1]

5. Transketolase (TKT2), EC 2.2.1.1
   D-Erythrose 4-phosphate + D-Xylulose 5-phosphate <-> D-Fructose 6-phosphate + Glyceraldehyde 3-phosphate  (cytosol)
   Genes: WP_040565344.1

Genes: rpe, rpiB, fsa, WP_040565344.1